A KEGG organism pathway
Organism: Butyrate-producing bacterium SS3/4 (Prokaryotes > Bacteria > Clostridia > unclassified Eubacteriales) (part 4 of 4)
Genes are placed on KEGG's reference pathway by orthology. The organism may not use every step.

## Further reactions
- alpha-D-Glucose 6-phosphate <=> alpha-D-Glucose. Protein N(pi)-phospho-L-histidine + D-Glucose <=> Protein histidine + alpha-D-Glucose 6-phosphate (R02738, EC 2.7.1.199). Catalysed by glucose PTS system EIICBA or EIICB component: CK3_33230.
- CTP <=> CMP. CTP + H2O <=> CMP + Diphosphate (R00515, EC 3.6.1.-). Catalysed by nucleoside triphosphate pyrophosphatase: CK3_33400.
- Cytidine <=> Uridine. Cytidine + H2O <=> Uridine + Ammonia (R01878, EC 3.5.4.5). Catalysed by cytidine deaminase: CK3_29390.
- CMP <=> Cytidine. ATP + Cytidine <=> ADP + CMP (R00513, EC 2.7.1.48). Catalysed by uridine kinase: CK3_12300, CK3_23280.
- CMP <=> Cytidine. UTP + Cytidine <=> UDP + CMP (R00516). Catalysed by uridine kinase: CK3_12300, CK3_23280.
- CMP <=> Cytidine. GTP + Cytidine <=> GDP + CMP (R00517, EC 2.7.1.48). Catalysed by uridine kinase: CK3_12300, CK3_23280.
- CMP <=> Cytidine. dATP + Cytidine <=> dADP + CMP (R01548). Catalysed by uridine kinase: CK3_12300, CK3_23280.
- CMP <=> Cytidine. dGTP + Cytidine <=> dGDP + CMP (R02091). Catalysed by uridine kinase: CK3_12300, CK3_23280.
- CMP <=> Cytidine. dCTP + Cytidine <=> dCDP + CMP (R02371). Catalysed by uridine kinase: CK3_12300, CK3_23280.
- CMP <=> Cytidine. dUTP + Cytidine <=> dUDP + CMP (R02372). Catalysed by uridine kinase: CK3_12300, CK3_23280.
- CDP <=> CMP. ATP + CMP <=> ADP + CDP (R00512, EC 2.7.4.25). Catalysed by CMP/dCMP kinase: CK3_32160.
- dUMP <=> dCMP. dCMP + H2O <=> dUMP + Ammonia (R01663, EC 3.5.4.12). Catalysed by dCMP deaminase: CK3_09480.
- dUTP <=> UTP. UTP + Formate <=> dUTP + CO2 + H2O (R11635, EC 1.1.98.6). Catalysed by ribonucleoside-triphosphate reductase (formate): CK3_02300, CK3_21360, CK3_22750.
- CTP <=> dCTP. CTP + Formate <=> dCTP + CO2 + H2O (R11636, EC 1.1.98.6). Catalysed by ribonucleoside-triphosphate reductase (formate): CK3_02300, CK3_21360, CK3_22750.
- Glutaconyl-1-CoA <=> Crotonoyl-CoA. Glutaconyl-1-CoA <=> Crotonoyl-CoA + CO2 (R03028, EC 7.2.4.5). Catalysed by glutaconyl-CoA decarboxylase subunit alpha: CK3_23950; carboxybiotin decarboxylase: CK3_10290, CK3_31500.
- L-Serine <=> Dehydroalanine. L-Serine <=> Dehydroalanine + H2O (R00590, EC 4.3.1.17). Catalysed by L-serine dehydratase: CK3_19110, CK3_19120.
- Hydroxyproline <=> L-1-Pyrroline-3-hydroxy-5-carboxylate. Hydroxyproline + NAD+ <=> L-1-Pyrroline-3-hydroxy-5-carboxylate + NADH + H+ (R03291, EC 1.5.1.2). Catalysed by pyrroline-5-carboxylate reductase: CK3_01880.
- Hydroxyproline <=> L-1-Pyrroline-3-hydroxy-5-carboxylate. Hydroxyproline + NADP+ <=> L-1-Pyrroline-3-hydroxy-5-carboxylate + NADPH + H+ (R03293, EC 1.5.1.2). Catalysed by pyrroline-5-carboxylate reductase: CK3_01880.
- alpha-D-Ribose 1-phosphate <=> D-Ribose 5-phosphate (R01057, EC 5.4.2.2, 5.4.2.7). Catalysed by phosphoglucomutase: CK3_05150; phosphopentomutase: CK3_29370.
- UMP <=> UTP. UTP + H2O <=> UMP + Diphosphate (R00662, EC 3.6.1.-). Catalysed by nucleoside triphosphate pyrophosphatase: CK3_33400.
- UMP <=> Uracil. UMP + Diphosphate <=> Uracil + 5-Phospho-alpha-D-ribose 1-diphosphate (R00966, EC 2.4.2.9). Catalysed by uracil phosphoribosyltransferase: CK3_28040.
- UMP <=> Uridine. UTP + Uridine <=> UDP + UMP (R00967). Catalysed by uridine kinase: CK3_12300, CK3_23280.
- UMP <=> Uridine. GTP + Uridine <=> GDP + UMP (R00968, EC 2.7.1.48). Catalysed by uridine kinase: CK3_12300, CK3_23280.
- UMP <=> Uridine. ITP + Uridine <=> IDP + UMP (R00970). Catalysed by uridine kinase: CK3_12300, CK3_23280.
- UMP <=> Uridine. dGTP + Uridine <=> dGDP + UMP (R01880). Catalysed by uridine kinase: CK3_12300, CK3_23280.
- UMP <=> Uridine. dTTP + Uridine <=> dTDP + UMP (R02097). Catalysed by uridine kinase: CK3_12300, CK3_23280.
- UMP <=> Uridine. dCTP + Uridine <=> dCDP + UMP (R02327). Catalysed by uridine kinase: CK3_12300, CK3_23280.
- UMP <=> Uridine. dUTP + Uridine <=> dUDP + UMP (R02332). Catalysed by uridine kinase: CK3_12300, CK3_23280.
- meso-2,6-Diaminoheptanedioate <=> UDP-N-acetylmuramoyl-L-alanyl-gamma-D-glutamyl-meso-2,6-diaminopimelate. ATP + UDP-N-acetylmuramoyl-L-alanyl-D-glutamate + meso-2,6-Diaminoheptanedioate <=> ADP + Orthophosphate + UDP-N-acetylmuramoyl-L-alanyl-gamma-D-glutamyl-meso-2,6-diaminopimelate (R02788, EC 6.3.2.13). Catalysed by UDP-N-acetylmuramoyl-L-alanyl-D-glutamate--2,6-diaminopimelate ligase: CK3_28730.
- UDP-N-acetylmuramoyl-L-alanyl-gamma-D-glutamyl-meso-2,6-diaminopimelate <=> UDP-N-acetylmuramoyl-L-alanyl-D-glutamyl-6-carboxy-L-lysyl-D-alanyl-D-alanine. ATP + UDP-N-acetylmuramoyl-L-alanyl-gamma-D-glutamyl-meso-2,6-diaminopimelate + D-Alanyl-D-alanine <=> ADP + Orthophosphate + UDP-N-acetylmuramoyl-L-alanyl-D-glutamyl-6-carboxy-L-lysyl-D-alanyl-D-alanine (R04617, EC 6.3.2.10). Catalysed by UDP-N-acetylmuramoyl-tripeptide--D-alanyl-D-alanine ligase: CK3_28720.
- Undecaprenyl-diphospho-N-acetylmuramoyl-L-alanyl-D-glutamyl-meso-2,6-diaminopimeloyl-D-alanyl-D-alanine <=> Undecaprenyl-diphospho-N-acetylmuramoyl-(N-acetylglucosamine)-L-alanyl-D-glutamyl-meso-2,6-diaminopimeloyl-D-alanyl-D-alanine. Undecaprenyl-diphospho-N-acetylmuramoyl-L-alanyl-D-glutamyl-meso-2,6-diaminopimeloyl-D-alanyl-D-alanine + UDP-N-acetyl-alpha-D-glucosamine <=> Undecaprenyl-diphospho-N-acetylmuramoyl-(N-acetylglucosamine)-L-alanyl-D-glutamyl-meso-2,6-diaminopimeloyl-D-alanyl-D-alanine + UDP (R05032, EC 2.4.1.227). Catalysed by UDP-N-acetylglucosamine--N-acetylmuramyl-(pentapeptide) pyrophosphoryl-undecaprenol N-acetylglucosamine transferase: CK3_08270.
- Phenylacetyl-CoA <=> Phenylacetic acid. Phenylacetyl-CoA + H2O <=> Phenylacetic acid + CoA (R09840, EC 3.1.2.-). Catalysed by acyl-CoA thioesterase: CK3_12520.
- Nicotinate D-ribonucleotide <=> Nicotinate. Nicotinate D-ribonucleotide + Diphosphate + ADP + Orthophosphate <=> Nicotinate + 5-Phospho-alpha-D-ribose 1-diphosphate + ATP + H2O + H+ (R01724, EC 6.3.4.21). Catalysed by nicotinate phosphoribosyltransferase: CK3_18100.
- Nicotinate <=> Nicotinamide. Nicotinamide + H2O <=> Nicotinate + Ammonia (R01268, EC 3.5.1.19). Catalysed by nicotinamidase/pyrazinamidase: CK3_05310.
- Nicotinate D-ribonucleotide <=> Deamino-NAD+. Deamino-NAD+ + H2O <=> AMP + Nicotinate D-ribonucleotide (R03004, EC 3.6.1.22). Catalysed by NAD+ diphosphatase: CK3_15820.
- Nicotinate D-ribonucleoside <=> Nicotinate. Nicotinate D-ribonucleoside + Orthophosphate <=> Nicotinate + alpha-D-Ribose 1-phosphate + H+ (R02295, EC 2.4.2.1). Catalysed by purine-nucleoside phosphorylase: CK3_28100, CK3_34380.
- NAD+ <=> NADP+. ATP + NAD+ <=> ADP + NADP+ (R00104, EC 2.7.1.23). Catalysed by NAD+ kinase: CK3_18440.
- NAD+ <=> Nicotinamide. NAD+ + Histone N6-acetyl-L-lysine + H2O <=> Nicotinamide + Histone-L-lysine + O-Acetyl-ADP-ribose + H+ (R10633, EC 2.3.1.286). Catalysed by NAD-dependent protein deacetylase/lipoamidase: CK3_09030.
- NAD+ <=> Nicotinamide. NAD+ + Protein N6-acetyl-L-lysine + H2O <=> Nicotinamide + Protein lysine + O-Acetyl-ADP-ribose + H+ (R10634, EC 2.3.1.286). Catalysed by NAD-dependent protein deacetylase/lipoamidase: CK3_09030.
- dGDP <=> dGTP. dGTP + Pyruvate <=> dGDP + Phosphoenolpyruvate (R01858, EC 2.7.1.40). Catalysed by pyruvate kinase: CK3_01750, CK3_13550.
- dGDP <=> dGMP. ATP + dGMP <=> ADP + dGDP (R02090, EC 2.7.4.8). Catalysed by guanylate kinase: CK3_20500, CK3_28310.
- dCDP <=> dCMP. ATP + dCMP <=> ADP + dCDP (R01665, EC 2.7.4.25). Catalysed by CMP/dCMP kinase: CK3_32160.
- L-Alanine <=> D-Alanine (R00401, EC 5.1.1.1). Catalysed by alanine racemase: CK3_17890, CK3_31760.
- Indole <=> L-Tryptophan. L-Serine + Indole <=> L-Tryptophan + H2O (R00674, EC 4.2.1.20). Catalysed by tryptophan synthase alpha chain: CK3_08580; tryptophan synthase beta chain: CK3_08570.
- Pyridoxamine phosphate <=> Pyridoxamine. ATP + Pyridoxamine <=> ADP + Pyridoxamine phosphate (R02493, EC 2.7.1.35). Catalysed by pyridoxine kinase: CK3_28590.
- 2-Dehydro-3-deoxy-D-gluconate <=> (4S)-4,6-Dihydroxy-2,5-dioxohexanoate. 2-Dehydro-3-deoxy-D-gluconate + NAD+ <=> (4S)-4,6-Dihydroxy-2,5-dioxohexanoate + NADH + H+ (R01542, EC 1.1.1.127). Catalysed by 2-dehydro-3-deoxy-D-gluconate 5-dehydrogenase: CK3_01990.
- O-Phospho-L-serine <=> L-Cysteine. O-Phospho-L-serine + Hydrogen sulfide <=> L-Cysteine + Orthophosphate (R07274, EC 2.5.1.47). Catalysed by cysteine synthase: CK3_18200.
- Thiamine <=> 5-(2-Hydroxyethyl)-4-methylthiazole + 4-Amino-5-hydroxymethyl-2-methylpyrimidine. Thiamine + H2O <=> 4-Amino-5-hydroxymethyl-2-methylpyrimidine + 5-(2-Hydroxyethyl)-4-methylthiazole + H+ (R02133, EC 3.5.99.2). Catalysed by thiaminase (transcriptional activator TenA): CK3_22260.
- 4-Amino-5-aminomethyl-2-methylpyrimidine <=> 4-Amino-5-hydroxymethyl-2-methylpyrimidine. 4-Amino-5-aminomethyl-2-methylpyrimidine + H2O <=> 4-Amino-5-hydroxymethyl-2-methylpyrimidine + Ammonia (R09993, EC 3.5.99.2). Catalysed by thiaminase (transcriptional activator TenA): CK3_22260.
- dTTP <=> dTMP. dTTP + H2O <=> dTMP + Diphosphate (R11323, EC 3.6.1.-). Catalysed by nucleoside triphosphate pyrophosphatase: CK3_33400.
- 7,8-Diaminononanoate <=> 8-Amino-7-(carboxyamino)nonanoate. 7,8-Diaminononanoate + CO2 <=> 8-Amino-7-(carboxyamino)nonanoate (R12933, EC 6.3.3.3). Catalysed by dethiobiotin synthetase: CK3_16840.
- Biotin <=> Biotinyl-5'-AMP. ATP + Biotin <=> Diphosphate + Biotinyl-5'-AMP (R01074, EC 6.3.4.15). Catalysed by BirA family transcriptional regulator, biotin operon repressor / biotin---[acetyl-CoA-carboxylase] ligase: CK3_31980.
- Biotinyl-5'-AMP <=> Holo-[carboxylase]. Biotinyl-5'-AMP + Apo-[carboxylase] <=> AMP + Holo-[carboxylase] (R05145, EC 6.3.4.15). Catalysed by BirA family transcriptional regulator, biotin operon repressor / biotin---[acetyl-CoA-carboxylase] ligase: CK3_31980.
- Starch <=> Dextrin. Starch <=> Dextrin + Maltose (R02112, EC 3.2.1.133). Catalysed by cyclomaltodextrinase / maltogenic alpha-amylase / neopullulanase: CK3_08070.
- Cyclomaltodextrin <=> Maltodextrin. Cyclomaltodextrin + H2O <=> Maltodextrin (R03122, EC 3.2.1.54). Catalysed by cyclomaltodextrinase / maltogenic alpha-amylase / neopullulanase: CK3_08070.
- Maltodextrin <=> Maltose. Maltodextrin + H2O <=> Maltose (R11262, EC 3.2.1.133). Catalysed by cyclomaltodextrinase / maltogenic alpha-amylase / neopullulanase: CK3_08070.
- Maltose <=> D-Glucose. Amylose + n D-Glucose <=> n Maltose (R05196, EC 2.4.1.25). Catalysed by 4-alpha-glucanotransferase: CK3_00300.
- S-Adenosyl-L-homocysteine <=> S-Inosyl-L-homocysteine. S-Adenosyl-L-homocysteine + H2O <=> S-Inosyl-L-homocysteine + Ammonia (R00193, EC 3.5.4.28). Catalysed by 5-methylthioadenosine/S-adenosylhomocysteine deaminase: CK3_07500.
- Molybdoenzyme molybdenum cofactor <=> Cytidylyl molybdenum cofactor. Molybdoenzyme molybdenum cofactor + CTP <=> Cytidylyl molybdenum cofactor + Diphosphate (R11582, EC 2.7.7.76). Catalysed by molybdenum cofactor cytidylyltransferase: CK3_12330.
- 5-Oxoproline <=> L-Glutamate. ATP + 5-Oxoproline + 2 H2O <=> ADP + Orthophosphate + L-Glutamate (R00251, EC 3.5.2.9). Catalysed by 5-oxoprolinase (ATP-hydrolysing) subunit A: CK3_14050.
- Propanoate <=> Propanoyl phosphate. ATP + Propanoate <=> ADP + Propanoyl phosphate (R01353, EC 2.7.2.1). Catalysed by acetate kinase: CK3_27360.
- D-Tagatose 6-phosphate <=> D-Tagatose 1,6-bisphosphate. D-Tagatose 6-phosphate + ATP <=> D-Tagatose 1,6-bisphosphate + ADP (R03236, EC 2.7.1.11). Catalysed by 6-phosphofructokinase 1: CK3_04470; ATP-dependent phosphofructokinase / diphosphate-dependent phosphofructokinase: CK3_21750, CK3_24450, CK3_31600.
- D-Tagatose 6-phosphate <=> D-Tagatose 1,6-bisphosphate. CTP + D-Tagatose 6-phosphate <=> CDP + D-Tagatose 1,6-bisphosphate (R03237, EC 2.7.1.11). Catalysed by 6-phosphofructokinase 1: CK3_04470.
- D-Tagatose 6-phosphate <=> D-Tagatose 1,6-bisphosphate. UTP + D-Tagatose 6-phosphate <=> UDP + D-Tagatose 1,6-bisphosphate (R03238, EC 2.7.1.11). Catalysed by 6-phosphofructokinase 1: CK3_04470.
- D-Tagatose 6-phosphate <=> D-Tagatose 1,6-bisphosphate. ITP + D-Tagatose 6-phosphate <=> IDP + D-Tagatose 1,6-bisphosphate (R03239, EC 2.7.1.11). Catalysed by 6-phosphofructokinase 1: CK3_04470.
- Agmatine <=> N-Carbamoylputrescine. Agmatine + H2O <=> N-Carbamoylputrescine + Ammonia (R01416, EC 3.5.3.12). Catalysed by agmatine deiminase: CK3_17500.
- N-Carbamoylputrescine <=> Putrescine. N-Carbamoylputrescine + H2O <=> Putrescine + CO2 + Ammonia (R01152, EC 3.5.1.53). Catalysed by N-carbamoylputrescine amidase: CK3_17490.
- Agmatine <=> N1-[(S)-3-amino-3-carboxypropyl]agmatine. N1-[(S)-3-amino-3-carboxypropyl]agmatine + NADP+ + H2O <=> Agmatine + L-Aspartate 4-semialdehyde + NADPH + H+ (R13291, EC 1.5.1.55). Catalysed by carboxyaminopropylagmatine dehydrogenase: CK3_17620.
- N1-[(S)-3-amino-3-carboxypropyl]agmatine <=> N1-(3-Aminopropyl)agmatine. N1-[(S)-3-amino-3-carboxypropyl]agmatine <=> N1-(3-Aminopropyl)agmatine + CO2 (R13284, EC 4.1.1.127). Catalysed by carboxyaminopropylagmatine decarboxylase: CK3_17610.
- Creatinine <=> Creatine. Creatinine + H2O <=> Creatine (R01884, EC 3.5.2.10). Catalysed by creatinine amidohydrolase: CK3_00570, CK3_09460, CK3_27400.
- UDP-L-arabinose <=> UDP-L-arabinofuranose (R09009, EC 5.4.99.9). Catalysed by UDP-galactopyranose mutase: CK3_00900, CK3_20310.
- sn-Glycerol 3-phosphate <=> Glycerone phosphate. sn-Glycerol 3-phosphate + NAD+ <=> Glycerone phosphate + NADH + H+ (R00842, EC 1.1.1.94). Catalysed by glycerol-3-phosphate dehydrogenase (NAD(P)+): CK3_24970.
- sn-Glycerol 3-phosphate <=> Glycerone phosphate. sn-Glycerol 3-phosphate + NADP+ <=> Glycerone phosphate + NADPH + H+ (R00844, EC 1.1.1.94). Catalysed by glycerol-3-phosphate dehydrogenase (NAD(P)+): CK3_24970.
- sn-Glycerol 3-phosphate <=> Glycerol. ATP + Glycerol <=> ADP + sn-Glycerol 3-phosphate (R00847, EC 2.7.1.30). Catalysed by glycerol kinase: CK3_07990.
- sn-Glycerol 3-phosphate <=> Glycerone phosphate. sn-Glycerol 3-phosphate + FAD <=> Glycerone phosphate + FADH2 (R00848, EC 1.1.5.3). Catalysed by glycerol-3-phosphate dehydrogenase: CK3_08020.
- sn-Glycerol 3-phosphate <=> 1-Acyl-sn-glycerol 3-phosphate. Acyl phosphate + sn-Glycerol 3-phosphate <=> 1-Acyl-sn-glycerol 3-phosphate + Orthophosphate (R12241, EC 2.3.1.275). Catalysed by acyl phosphate:glycerol-3-phosphate acyltransferase: CK3_24960.
- N-Acetyl-D-glucosamine 6-phosphate <=> D-Glucosamine 6-phosphate. N-Acetyl-D-glucosamine 6-phosphate + H2O <=> D-Glucosamine 6-phosphate + Acetate (R02059, EC 3.5.1.25). Catalysed by N-acetylglucosamine-6-phosphate deacetylase: CK3_21040.
- Ethylene glycol <=> Glycolaldehyde. Ethylene glycol + NAD+ <=> Glycolaldehyde + NADH + H+ (R01781, EC 1.1.1.77). Catalysed by lactaldehyde reductase: CK3_09620.
- 5-Dehydro-4-deoxy-D-glucuronate <=> (4S)-4,6-Dihydroxy-2,5-dioxohexanoate (R04383, EC 5.3.1.17). Catalysed by 4-deoxy-L-threo-5-hexosulose-uronate ketol-isomerase: CK3_23870.
- CDP-diacylglycerol <=> Phosphatidylglycerophosphate. CDP-diacylglycerol + sn-Glycerol 3-phosphate <=> CMP + Phosphatidylglycerophosphate (R01801, EC 2.7.8.5). Catalysed by CDP-diacylglycerol---glycerol-3-phosphate 3-phosphatidyltransferase: CK3_28280.
- Phosphatidylglycerophosphate <=> Phosphatidylglycerol. Phosphatidylglycerophosphate + H2O <=> Phosphatidylglycerol + Orthophosphate (R02029, EC 3.1.3.27). Catalysed by phosphatidylglycerophosphatase: CK3_34270.
- Cardiolipin <=> Phosphatidylglycerol. 2 Phosphatidylglycerol <=> Cardiolipin + Glycerol (R07390, EC 2.7.8.-). Catalysed by cardiolipin synthase A/B: CK3_06690, CK3_28790.
- Cardiolipin <=> Phosphatidylglycerol. Phosphatidylglycerol + Phosphatidylethanolamine <=> Cardiolipin + Ethanolamine (R11062, EC 2.7.8.-). Catalysed by cardiolipin synthase C: CK3_06680.
- D-Glucose 6-phosphate <=> D-Glucose. ATP + D-Glucose <=> ADP + D-Glucose 6-phosphate (R00299, EC 2.7.1.2). Catalysed by glucokinase: CK3_03090, CK3_08420, CK3_21060.
- D-Glucose 6-phosphate <=> D-Fructose 6-phosphate (R00771, EC 5.3.1.9). Catalysed by glucose-6-phosphate isomerase: CK3_08330.
- Glutathione <=> Cys-Gly. Glutathione + H2O <=> Cys-Gly + L-Glutamate (R00494, EC 3.4.19.13). Catalysed by gamma-glutamyltranspeptidase / glutathione hydrolase: CK3_20610.
- Glutathione <=> (5-L-Glutamyl)-L-amino acid. Glutathione + L-Amino acid <=> Cys-Gly + (5-L-Glutamyl)-L-amino acid (R01262, EC 2.3.2.2). Catalysed by gamma-glutamyltranspeptidase / glutathione hydrolase: CK3_20610.
- R-S-Glutathione <=> R-S-Cysteinylglycine. R-S-Glutathione + H2O <=> R-S-Cysteinylglycine + L-Glutamate (R03916, EC 2.3.2.2). Catalysed by gamma-glutamyltranspeptidase / glutathione hydrolase: CK3_20610.
- Nitroalkane <=> Nitrite. Ethylnitronate + Oxygen + Reduced FMN <=> Acetaldehyde + Nitrite + FMN + H2O (R00025, EC 1.13.12.16). Catalysed by nitronate monooxygenase: CK3_20790.
- 4-Hydroxy-2-oxoglutarate <=> Glyoxylate. 4-Hydroxy-2-oxoglutarate <=> Pyruvate + Glyoxylate (R00470, EC 4.1.3.42). Catalysed by 2-dehydro-3-deoxyphosphogluconate aldolase / (4S)-4-hydroxy-2-oxoglutarate aldolase: CK3_09000, CK3_25060.
- L-Asparagine <=> L-Aspartate. ATP + L-Aspartate + Ammonia <=> AMP + Diphosphate + L-Asparagine (R00483, EC 6.3.1.1). Catalysed by aspartate--ammonia ligase: CK3_29430.
- L-Asparagine <=> L-Aspartate. L-Asparagine + H2O <=> L-Aspartate + Ammonia (R00485, EC 3.5.1.1). Catalysed by L-asparaginase: CK3_16570.
- ITP <=> IMP. ITP + H2O <=> IMP + Diphosphate (R00720, EC 3.6.1.66). Catalysed by XTP/dITP diphosphohydrolase: CK3_09890.
- D-Ribose <=> D-Ribose 5-phosphate. ATP + D-Ribose <=> ADP + D-Ribose 5-phosphate (R01051, EC 2.7.1.15). Catalysed by ribokinase: CK3_34630, CK3_34640.
- ADP-ribose <=> D-Ribose 5-phosphate. ADP-ribose + H2O <=> AMP + D-Ribose 5-phosphate (R01054, EC 3.6.1.13, 3.6.1.-). Catalysed by ADP-ribose diphosphatase: CK3_01890, CK3_09780.
- O-Acetyl-L-homoserine <=> L-Homocysteine. O-Acetyl-L-homoserine + Hydrogen sulfide <=> L-Homocysteine + Acetate (R01287, EC 2.5.1.49). Catalysed by O-acetylhomoserine (thiol)-lyase: CK3_15580.
- Cob(I)alamin <=> Cobamide coenzyme. ATP + Cob(I)alamin <=> Triphosphate + Cobamide coenzyme (R01492, EC 2.5.1.17). Catalysed by cob(I)alamin adenosyltransferase: CK3_24260, CK3_34210.
- (R)-S-Lactoylglutathione <=> (R)-Lactate. (R)-S-Lactoylglutathione + H2O <=> Glutathione + (R)-Lactate (R01736, EC 3.1.2.6). Catalysed by hydroxyacylglutathione hydrolase: CK3_04100, CK3_14940.
- O-Acetyl-L-homoserine <=> L-Homoserine. Acetyl-CoA + L-Homoserine <=> CoA + O-Acetyl-L-homoserine (R01776, EC 2.3.1.31). Catalysed by homoserine O-succinyltransferase/O-acetyltransferase: CK3_16690.
- O-Acetyl-L-homoserine <=> L-Homocysteine. O-Acetyl-L-homoserine + Thiosulfate + Thioredoxin + H+ <=> L-Homocysteine + Sulfite + Thioredoxin disulfide + Acetate (R02026). Catalysed by O-acetylhomoserine (thiol)-lyase: CK3_15580.
- Propane-1,2-diol <=> (S)-Lactaldehyde. Propane-1,2-diol + NAD+ <=> (S)-Lactaldehyde + NADH + H+ (R02257, EC 1.1.1.77). Catalysed by lactaldehyde reductase: CK3_09620.
- Nicotinamide-beta-riboside <=> Nicotinamide. Nicotinamide-beta-riboside + Orthophosphate <=> Nicotinamide + alpha-D-Ribose 1-phosphate (R02294, EC 2.4.2.1). Catalysed by purine-nucleoside phosphorylase: CK3_28100, CK3_34380.
- Nicotinamide D-ribonucleotide <=> NAD+. NAD+ + H2O <=> AMP + Nicotinamide D-ribonucleotide (R00103, EC 3.6.1.22). Catalysed by NAD+ diphosphatase: CK3_15820.
- Nicotinamide D-ribonucleotide <=> NAD+. ATP + Nicotinamide D-ribonucleotide <=> Diphosphate + NAD+ (R00137, EC 2.7.7.18). Catalysed by nicotinate-nucleotide adenylyltransferase: CK3_27060.
- Deoxycytidine <=> Deoxyuridine. Deoxycytidine + H2O <=> Deoxyuridine + Ammonia (R02485, EC 3.5.4.5). Catalysed by cytidine deaminase: CK3_29390.
- Deoxyuridine <=> Uracil. Deoxyuridine + Orthophosphate <=> Uracil + 2-Deoxy-D-ribose 1-phosphate (R02484, EC 2.4.2.3, 2.4.2.1). Catalysed by uridine phosphorylase: CK3_00450, CK3_23130; purine-nucleoside phosphorylase: CK3_28100, CK3_34380.
- (R)-S-Lactoylglutathione <=> Methylglyoxal. (R)-S-Lactoylglutathione <=> Glutathione + Methylglyoxal (R02530, EC 4.4.1.5). Catalysed by lactoylglutathione lyase: CK3_00260, CK3_15080.
- beta-D-Fructose 6-phosphate <=> alpha-D-Glucose 6-phosphate. alpha-D-Glucose 6-phosphate <=> beta-D-Fructose 6-phosphate (R02740, EC 5.3.1.9). Catalysed by glucose-6-phosphate isomerase: CK3_08330.
- 2-Deoxy-D-ribose 1-phosphate <=> 2-Deoxy-D-ribose 5-phosphate (R02749, EC 5.4.2.7). Catalysed by phosphopentomutase: CK3_29370.
- 2-Deoxy-D-ribose 5-phosphate <=> D-Glyceraldehyde 3-phosphate. 2-Deoxy-D-ribose 5-phosphate <=> D-Glyceraldehyde 3-phosphate + Acetaldehyde (R01066, EC 4.1.2.4). Catalysed by deoxyribose-phosphate aldolase: CK3_29380.
- 2-Deoxy-D-ribose 5-phosphate <=> Deoxyribose. 2-Deoxy-D-ribose 5-phosphate + ADP <=> Deoxyribose + ATP (R02750, EC 2.7.1.15). Catalysed by ribokinase: CK3_34630, CK3_34640.
- 3-Oxoacyl-[acyl-carrier protein] <=> (3R)-3-Hydroxyacyl-[acyl-carrier protein]. (3R)-3-Hydroxyacyl-[acyl-carrier protein] + NADP+ <=> 3-Oxoacyl-[acyl-carrier protein] + NADPH + H+ (R02767, EC 1.1.1.100). Catalysed by 3-oxoacyl-[acyl-carrier protein] reductase: CK3_07290, CK3_19210, CK3_20730.
- (3R)-3-Hydroxyacyl-[acyl-carrier protein] <=> trans-2,3-Dehydroacyl-[acyl-carrier protein]. (3R)-3-Hydroxyacyl-[acyl-carrier protein] <=> trans-2,3-Dehydroacyl-[acyl-carrier protein] + H2O (R10208, EC 4.2.1.59). Catalysed by 3-hydroxyacyl-[acyl-carrier-protein] dehydratase: CK3_20760.
- UDP-N-acetylmuramoyl-L-alanine <=> UDP-N-acetylmuramoyl-L-alanyl-D-glutamate. ATP + UDP-N-acetylmuramoyl-L-alanine + D-Glutamate <=> ADP + Orthophosphate + UDP-N-acetylmuramoyl-L-alanyl-D-glutamate (R02783, EC 6.3.2.9). Catalysed by UDP-N-acetylmuramoylalanine--D-glutamate ligase: CK3_34090.
- UDP-N-acetylmuramoyl-L-alanyl-gamma-D-glutamyl-L-lysine <=> UDPMurNAc(oyl-L-Ala-D-gamma-Glu-L-Lys-D-Ala-D-Ala). ATP + UDP-N-acetylmuramoyl-L-alanyl-gamma-D-glutamyl-L-lysine + D-Alanyl-D-alanine <=> ADP + Orthophosphate + UDPMurNAc(oyl-L-Ala-D-gamma-Glu-L-Lys-D-Ala-D-Ala) (R04573, EC 6.3.2.10). Catalysed by UDP-N-acetylmuramoyl-tripeptide--D-alanyl-D-alanine ligase: CK3_28720.
- MurAc(oyl-L-Ala-D-gamma-Glu-L-Lys-D-Ala-D-Ala)-diphospho-undecaprenol <=> Undecaprenyl-diphospho-N-acetylmuramoyl-(N-acetylglucosamine)-L-alanyl-gamma-D-glutamyl-L-lysyl-D-alanyl-D-alanine. MurAc(oyl-L-Ala-D-gamma-Glu-L-Lys-D-Ala-D-Ala)-diphospho-undecaprenol + UDP-N-acetyl-alpha-D-glucosamine <=> Undecaprenyl-diphospho-N-acetylmuramoyl-(N-acetylglucosamine)-L-alanyl-gamma-D-glutamyl-L-lysyl-D-alanyl-D-alanine + UDP (R05662, EC 2.4.1.227). Catalysed by UDP-N-acetylglucosamine--N-acetylmuramyl-(pentapeptide) pyrophosphoryl-undecaprenol N-acetylglucosamine transferase: CK3_08270.
- XTP <=> Xanthosine 5'-phosphate. XTP + H2O <=> Xanthosine 5'-phosphate + Diphosphate (R02720, EC 3.6.1.66). Catalysed by XTP/dITP diphosphohydrolase: CK3_09890.
- Pantetheine <=> Pantetheine 4'-phosphate. ATP + Pantetheine <=> ADP + Pantetheine 4'-phosphate (R02971, EC 2.7.1.33). Catalysed by type III pantothenate kinase: CK3_17600.
- 3-Mercaptolactate <=> Mercaptopyruvate. 3-Mercaptolactate + NAD+ <=> Mercaptopyruvate + NADH + H+ (R03104, EC 1.1.1.27). Catalysed by L-lactate dehydrogenase: CK3_22510.
- UDP-N-acetylmuramoyl-L-alanine <=> UDP-N-acetylmuramate. ATP + UDP-N-acetylmuramate + L-Alanine <=> ADP + Orthophosphate + UDP-N-acetylmuramoyl-L-alanine (R03193, EC 6.3.2.8). Catalysed by UDP-N-acetylmuramate--alanine ligase: CK3_08760.
- 2-Carboxy-2,5-dihydro-5-oxofuran-2-acetate <=> 2-Oxo-2,3-dihydrofuran-5-acetate. 2-Carboxy-2,5-dihydro-5-oxofuran-2-acetate <=> 2-Oxo-2,3-dihydrofuran-5-acetate + CO2 (R03470, EC 4.1.1.44). Catalysed by 4-carboxymuconolactone decarboxylase: CK3_15010.
- Carbamate <=> Carbamoyl phosphate. ATP + Carbamate <=> ADP + Carbamoyl phosphate (R01395, EC 2.7.2.2, 6.3.5.5). Catalysed by carbamate kinase: CK3_29150; carbamoyl-phosphate synthase large subunit: CK3_23160; carbamoyl-phosphate synthase small subunit: CK3_23150.
- D-Allose 6-phosphate <=> D-Allulose 6-phosphate (R09030, EC 5.3.1.6). Catalysed by ribose 5-phosphate isomerase B: CK3_12280.
- L-Selenocysteine <=> L-Alanine + Hydrogen selenide. L-Selenocysteine + Reduced acceptor <=> Hydrogen selenide + L-Alanine + Acceptor (R03599, EC 4.4.1.16). Catalysed by cysteine desulfurase / selenocysteine lyase: CK3_11700.
- Glutaminyl-tRNA <=> L-Glutamine. ATP + L-Glutamine + tRNA(Gln) <=> AMP + Diphosphate + Glutaminyl-tRNA (R03652, EC 6.1.1.18). Catalysed by glutaminyl-tRNA synthetase: CK3_31450.
- Glutaminyl-tRNA <=> L-Glutamyl-tRNA(Gln). Glutaminyl-tRNA + L-Glutamate + Orthophosphate + ADP <=> L-Glutamyl-tRNA(Gln) + L-Glutamine + ATP + H2O (R03905, EC 6.3.5.7). Catalysed by aspartyl-tRNA(Asn)/glutamyl-tRNA(Gln) amidotransferase subunit A: CK3_27470; aspartyl-tRNA(Asn)/glutamyl-tRNA(Gln) amidotransferase subunit B: CK3_27480; aspartyl-tRNA(Asn)/glutamyl-tRNA(Gln) amidotransferase subunit C: CK3_27460.
- 2-Hydroxyglutarate <=> 2-Hydroxyglutaryl-CoA. Acetyl-CoA + 2-Hydroxyglutarate <=> Acetate + 2-Hydroxyglutaryl-CoA (R04000, EC 2.8.3.12). Catalysed by glutaconate CoA-transferase, subunit B: CK3_23930.
- 2-Methylbut-2-enoyl-CoA <=> (S)-2-Methylbutanoyl-CoA. (S)-2-Methylbutanoyl-CoA + Acceptor <=> 2-Methylbut-2-enoyl-CoA + Reduced acceptor (R03172, EC 1.3.8.1). Catalysed by butyryl-CoA dehydrogenase: CK3_18870, CK3_30740.
- L-Selenocystathionine <=> Selenohomocysteine. L-Selenocystathionine + H2O <=> Selenohomocysteine + Ammonia + Pyruvate (R04941, EC 4.4.1.13). Catalysed by cysteine-S-conjugate beta-lyase: CK3_17900, CK3_19310.
- Selenohomocysteine <=> L-Selenomethionine. Selenohomocysteine + 5-Methyltetrahydropteroyltri-L-glutamate <=> L-Selenomethionine + Tetrahydropteroyltri-L-glutamate (R09365, EC 2.1.1.13). Catalysed by 5-methyltetrahydrofolate--homocysteine methyltransferase: CK3_22670; methionine synthase / methylenetetrahydrofolate reductase (NADH): CK3_01590.
- L-Selenomethionine <=> Selenomethionyl-tRNA(Met). ATP + L-Selenomethionine + tRNA(Met) <=> AMP + Diphosphate + Selenomethionyl-tRNA(Met) (R04773, EC 6.1.1.10). Catalysed by methionyl-tRNA synthetase: CK3_21230.
- Chloroacetic acid <=> Glycolate. Chloroacetic acid + H2O <=> Glycolate + Hydrochloric acid (R05287, EC 3.8.1.2). Catalysed by 2-haloacid dehalogenase: CK3_00280.
- Cobalt-precorrin 3 <=> Cobalt-precorrin 4. Cobalt-precorrin 3 + S-Adenosyl-L-methionine <=> Cobalt-precorrin 4 + S-Adenosyl-L-homocysteine (R05809, EC 2.1.1.131). Catalysed by precorrin-3B C17-methyltransferase / cobalt-factor III methyltransferase: CK3_28500.
- L-Allothreonine <=> Glycine. L-Allothreonine <=> Glycine + Acetaldehyde (R06171, EC 4.1.2.48). Catalysed by threonine aldolase: CK3_09390.
- Propan-2-ol <=> Acetone. Propan-2-ol + NAD+ <=> Acetone + NADH + H+ (R10703, EC 1.1.1.-). Catalysed by alcohol dehydrogenase: CK3_35220.
- (S)-2-Aminobutanoate <=> 2-Oxobutanoate. (S)-2-Aminobutanoate + 2-Oxoglutarate <=> 2-Oxobutanoate + L-Glutamate (R10991, EC 2.6.1.42). Catalysed by branched-chain amino acid aminotransferase: CK3_18320.
- Acyl-[acyl-carrier protein] <=> Acyl phosphate. Acyl-[acyl-carrier protein] + Orthophosphate <=> Acyl phosphate + Acyl-carrier protein (R12240, EC 2.3.1.274). Catalysed by phosphate acyltransferase: CK3_27490.
- Acyl-[acyl-carrier protein] + Malonyl-[acyl-carrier protein] <=> 3-Oxoacyl-[acyl-carrier protein] + CO2 + Acyl-carrier protein (R02768, EC 2.3.1.179). Catalysed by 3-oxoacyl-[acyl-carrier-protein] synthase II: CK3_20740.

## Other genes on the map
- CK3_10000: ATP synthase F0 subcomplex A subunit [K02108]
- CK3_10010: ATP synthase F0 subcomplex C subunit [K02110]
- CK3_10040: ATP synthase F1 subcomplex alpha subunit [K02111; EC 7.1.2.2, 7.2.2.1]
- CK3_10060: ATP synthase F1 subcomplex beta subunit [K02112; EC 7.1.2.2, 7.2.2.1]
- CK3_10030: ATP synthase F1 subcomplex delta subunit [K02113]
- CK3_10070: ATP synthase F1 subcomplex epsilon subunit [K02114]
- CK3_10050: ATP synthase F1 subcomplex gamma subunit [K02115]
- CK3_07750: Archaeal/vacuolar-type H+-ATPase subunit A [K02117; EC 7.1.2.2, 7.2.2.1]
- CK3_07730: Archaeal/vacuolar-type H+-ATPase subunit B [K02118]
- CK3_07800: Archaeal/vacuolar-type H+-ATPase subunit C [K02119]
- CK3_07720: H(+)-transporting ATP synthase, vacuolar type, subunit D [K02120]
- CK3_07770: Archaeal/vacuolar-type H+-ATPase subunit F [K02122]
- CK3_07780: ATP synthase subunit C. [K02124]
- CK3_21050: glucosamine-6-phosphate isomerase [K02564; EC 3.5.99.6]
- CK3_30710: Membrane carboxypeptidase/penicillin-binding protein [K05366; EC 2.4.99.28, 3.4.16.4]
- CK3_07700: D-alanyl-D-alanine carboxypeptidase [K07258; EC 3.4.16.4]
- CK3_15600: D-alanyl-D-alanine carboxypeptidase [K07258; EC 3.4.16.4]
- CK3_16900: D-alanyl-D-alanine carboxypeptidase [K07258; EC 3.4.16.4]
- CK3_22700: D-alanyl-D-alanine carboxypeptidase [K07258; EC 3.4.16.4]
- CK3_22980: D-alanyl-D-alanine carboxypeptidase [K07258; EC 3.4.16.4]
- CK3_25430: D-alanyl-D-alanine carboxypeptidase [K07258; EC 3.4.16.4]
- CK3_34110: Cell division protein FtsI/penicillin-binding protein 2 [K08384]
- CK3_34130: Cell division protein FtsI/penicillin-binding protein 2 [K08384]
- CK3_16350: 2-aminobenzoylacetyl-CoA thioesterase [K20257; EC 3.1.2.32]
- CK3_08230: Uncharacterized conserved protein [K28013; EC 4.3.1.12]
- CK3_00520: 2-keto-4-pentenoate hydratase/2-oxohepta-3-ene-1,7-dioic acid hydratase (catechol pathway) [K29029; EC 5.3.2.2]

Name of this pathway: Metabolic pathways - Butyrate-producing bacterium SS3/4
KEGG pathway bprs01100

## Modules complete in this genome
- Lysine biosynthesis, DAP dehydrogenase pathway, aspartate => lysine (M00526)
- Lysine biosynthesis, DAP aminotransferase pathway, aspartate => lysine (M00527)
- Valine/isoleucine biosynthesis, pyruvate => valine / 2-oxobutanoate => isoleucine (M00019)
- Serine biosynthesis, glycerate-3P => serine (M00020)
- Cysteine biosynthesis, serine => cysteine (M00021)
- De novo pyrimidine biosynthesis, glutamine (+ PRPP) => UMP (M00051)
- Glycolysis, core module involving three-carbon compounds (M00002)
- Gluconeogenesis, oxaloacetate => fructose-6P (M00003)
- PRPP biosynthesis, ribose-5P => PRPP (M00005)
- Glycolysis (Embden-Meyerhof pathway), glucose => pyruvate (M00001)
- Pentose phosphate pathway, non-oxidative phase, fructose-6P => ribose-5P (M00007)
- Threonine biosynthesis, aspartate => homoserine => threonine (M00018)
- Coenzyme A biosynthesis, pantothenate => CoA (M00120)
- Galactose degradation, Leloir pathway, galactose => alpha-D-glucose-1P (M00632)
- UDP-Gal biosynthesis, Gal => UDP-Gal (M00554)
- Isoleucine biosynthesis, threonine => 2-oxobutanoate => isoleucine (M00570)
- Phosphate acetyltransferase-acetate kinase pathway, acetyl-CoA => acetate (M00579)
- Leucine biosynthesis, 2-oxoisovalerate => 2-oxoisocaproate (M00432)
- Fatty acid biosynthesis, elongation (M00083)
- Pyruvate oxidation, pyruvate => acetyl-CoA (M00307)
- Arginine biosynthesis, ornithine => arginine (M00844)
- dTDP-L-Rha biosynthesis, Glc-1P => dTDP-L-Rha (M00793)
- Glycogen biosynthesis, glucose-1P => glycogen/starch (M00854)
- Thiamine salvage pathway, HMP/HET => TMP (M00899)
- UDP-Galf biosynthesis, UDP-Glc => UDP-Galf (M01004)
